Transport [c, vm] in an organism or community that the file does not name
Subsystem of tarmodelcandida_based on seq (hongzhonglu/AlphaGEM), a genome-scale metabolic model of an organism or community that the file does not name. It holds 14 reactions and 1 gene.

- H2O [cytosol] <-> H2O [vm]. H2O transport, cytoplasm-vacuolar membrane, no gene assigned.
- phosphate [cytosol] <-> phosphate [vm]. phosphate transport, cytoplasm-vacuolar membrane, encoded by Q59VZ6.
- H+ [cytosol] <-> H+ [vm]. H+ transport, cytoplasm-vacuolar membrane, no gene assigned.
- ATP [cytosol] <-> ATP [vm]. ATP transport, cytoplasm-vacuolar membrane, no gene assigned.
- ADP [cytosol] <-> ADP [vm]. ADP transport, cytoplasm-vacuolar membrane, no gene assigned.
- carbon dioxide [cytosol] <-> carbon dioxide [vm]. carbon dioxide transport, cytoplasm-vacuolar membrane, no gene assigned.
- 1-phosphatidyl-1D-myo-inositol 3,5-bisphosphate (1-16:0, 2-16:1) [vm] <-> 1-phosphatidyl-1D-myo-inositol 3,5-bisphosphate (1-16:0, 2-16:1) [cytosol]. 1-phosphatidyl-1D-myo-inositol 3,5-bisphosphate (1-16:0, 2-16:1) transport, vacuolar membrane-cytoplasm, no gene assigned.
- 1-phosphatidyl-1D-myo-inositol 3,5-bisphosphate (1-16:1, 2-16:1) [vm] <-> 1-phosphatidyl-1D-myo-inositol 3,5-bisphosphate (1-16:1, 2-16:1) [cytosol]. 1-phosphatidyl-1D-myo-inositol 3,5-bisphosphate (1-16:1, 2-16:1) transport, vacuolar membrane-cytoplasm, no gene assigned.
- 1-phosphatidyl-1D-myo-inositol 3,5-bisphosphate (1-18:0, 2-16:1) [vm] <-> 1-phosphatidyl-1D-myo-inositol 3,5-bisphosphate (1-18:0, 2-16:1) [cytosol]. 1-phosphatidyl-1D-myo-inositol 3,5-bisphosphate (1-18:0, 2-16:1) transport, vacuolar membrane-cytoplasm, no gene assigned.
- 1-phosphatidyl-1D-myo-inositol 3,5-bisphosphate (1-18:1, 2-16:1) [vm] <-> 1-phosphatidyl-1D-myo-inositol 3,5-bisphosphate (1-18:1, 2-16:1) [cytosol]. 1-phosphatidyl-1D-myo-inositol 3,5-bisphosphate (1-18:1, 2-16:1) transport, vacuolar membrane-cytoplasm, no gene assigned.
- 1-phosphatidyl-1D-myo-inositol 3,5-bisphosphate (1-16:0, 2-18:1) [vm] <-> 1-phosphatidyl-1D-myo-inositol 3,5-bisphosphate (1-16:0, 2-18:1) [cytosol]. 1-phosphatidyl-1D-myo-inositol 3,5-bisphosphate (1-16:0, 2-18:1) transport, vacuolar membrane-cytoplasm, no gene assigned.
- 1-phosphatidyl-1D-myo-inositol 3,5-bisphosphate (1-16:1, 2-18:1) [vm] <-> 1-phosphatidyl-1D-myo-inositol 3,5-bisphosphate (1-16:1, 2-18:1) [cytosol]. 1-phosphatidyl-1D-myo-inositol 3,5-bisphosphate (1-16:1, 2-18:1) transport, vacuolar membrane-cytoplasm, no gene assigned.
- 1-phosphatidyl-1D-myo-inositol 3,5-bisphosphate (1-18:0, 2-18:1) [vm] <-> 1-phosphatidyl-1D-myo-inositol 3,5-bisphosphate (1-18:0, 2-18:1) [cytosol]. 1-phosphatidyl-1D-myo-inositol 3,5-bisphosphate (1-18:0, 2-18:1) transport, vacuolar membrane-cytoplasm, no gene assigned.
- 1-phosphatidyl-1D-myo-inositol 3,5-bisphosphate (1-18:1, 2-18:1) [vm] <-> 1-phosphatidyl-1D-myo-inositol 3,5-bisphosphate (1-18:1, 2-18:1) [cytosol]. 1-phosphatidyl-1D-myo-inositol 3,5-bisphosphate (1-18:1, 2-18:1) transport, vacuolar membrane-cytoplasm, no gene assigned.